De Novo Triacylglycerol Biosynthesis TG(i-24:0/i-24:0/18:0) (SMP0104532, PW105572)

Organism: Mus musculus
Category: Metabolic

Summary:
A triglyceride (TG, triacylglycerol, TAG, or triacylglyceride) is an ester derived from glycerol and three fatty acids. Triglycerides are the main constituents of body fat in humans and other animals, as well as vegetable fat. They are also present in the blood to enable the bidirectional transference of adipose fat and blood glucose from the liver, and are a major component of human skin oils (Wikipedia). De novo biosynthesis of triglycerides is also known as the phosphatidic acid pathway, and it is mainly associated with the liver and adipose tissue. All membrane-localized enzymes are coloured dark green in the image. First, dihydroxyacetone phosphate (or glycerone phosphate) from glycolysis is used by the cytosolic enzyme glycerol-3-phosphate dehydrogenase [NAD(+)] to synthesize sn-glycerol 3-phosphate. Second, the mitochondrial outer membrane enzyme glycerol-3-phosphate acyltransferase esterifies an acyl-group to the sn-1 position of sn-glycerol 3-phosphate to form 1-acyl-sn-glycerol 3-phosphate (lysophosphatidic acid or LPA). The next three steps are localized to the endoplasmic reticulum membrane. The enzyme 1-acyl-sn-glycerol-3-phosphate acyltransferase converts LPA into phosphatidic acid (1,2-diacyl-sn-glycerol 3-phosphate) by esterifying an acyl-group to the sn-2 position of the glycerol backbone. Next, magnesium-dependent phosphatidate phosphatase catalyzes the conversion of phosphatidic acid into diacylglycerol. Last, the enzyme diacylglycerol O-acyltransferase synthesizes triacylglycerol from diacylglycerol and a fatty acyl-CoA.

Reactions:
1. NADH + Dihydroxyacetone phosphate + Hydrogen Ion => NAD + Glycerol 3-phosphate; catalysed by Glycerol-3-phosphate dehydrogenase [NAD(+)], cytoplasmic (Gpd1)
2. Isotetracosanoyl-CoA + Glycerol 3-phosphate => Coenzyme A + LPA(i-24:0/0:0); catalysed by Glycerol-3-phosphate acyltransferase 1, mitochondrial (Gpam)
3. Transport: LPA(i-24:0/0:0) [Mitochondrial Outer Membrane] => LPA(i-24:0/0:0) [Endoplasmic Reticulum Membrane]
4. Isotetracosanoyl-CoA + LPA(i-24:0/0:0) => Coenzyme A + PA(i-24:0/i-24:0); catalysed by 1-acyl-sn-glycerol-3-phosphate acyltransferase beta (Agpat2)
5. Water + PA(i-24:0/i-24:0) => Phosphate + DG(i-24:0/i-24:0/0:0); catalysed by Phosphatidate phosphatase LPIN1 (Lpin1)
6. Stearoyl-CoA + DG(i-24:0/i-24:0/0:0) => Coenzyme A + TG(i-24:0/i-24:0/18:0); catalysed by Diacylglycerol O-acyltransferase 1 (Dgat1)

Linked pathways:
Glycolysis via Dihydroxyacetone phosphate

Proteins:
Diacylglycerol O-acyltransferase 1 (Dgat1, Q9Z2A7); Glycerol-3-phosphate acyltransferase 1, mitochondrial (Gpam, Q61586); Phosphatidate phosphatase LPIN1 (Lpin1, Q91ZP3); 1-acyl-sn-glycerol-3-phosphate acyltransferase beta (Agpat2, Q8K3K7); Glycerol-3-phosphate dehydrogenase [NAD(+)], cytoplasmic (Gpd1, P13707)

Metabolites:
Coenzyme A; DG(i-24:0/i-24:0/0:0); Dihydroxyacetone phosphate; Glycerol 3-phosphate; Hydrogen Ion; Isotetracosanoyl-CoA; LPA(i-24:0/0:0); NAD; NADH; PA(i-24:0/i-24:0); Phosphate; Stearoyl-CoA; TG(i-24:0/i-24:0/18:0); Water